Organism: Homo sapiens
Category: Metabolic

Summary:
A triglyceride (TG, triacylglycerol, TAG, or triacylglyceride) is an ester derived from glycerol and three fatty acids. Triglycerides are the main constituents of body fat in humans and other animals, as well as vegetable fat. They are also present in the blood to enable the bidirectional transference of adipose fat and blood glucose from the liver, and are a major component of human skin oils. (Wikipedia) De novo biosynthesis of triglycerides is also known as the phosphatidic acid pathway, and it is mainly associated with the liver and adipose tissue. All membrane-localized enzymes are coloured dark green in the image. First, dihydroxyacetone phosphate (or glycerone phosphate) from glycolysis is used by the cytosolic enzyme glycerol-3-phosphate dehydrogenase [NAD(+)] to synthesize sn-glycerol 3-phosphate. Second, the mitochondrial outer membrane enzyme glycerol-3-phosphate acyltransferase esterifies an acyl-group to the sn-1 position of sn-glycerol 3-phosphate to form 1-acyl-sn-glycerol 3-phosphate (lysophosphatidic acid or LPA). The next three steps are localized to the endoplasmic reticulum membrane. The enzyme 1-acyl-sn-glycerol-3-phosphate acyltransferase converts LPA into phosphatidic acid (1,2-diacyl-sn-glycerol 3-phosphate) by esterifying an acyl-group to the sn-2 position of the glycerol backbone. Next, magnesium-dependent phosphatidate phosphatase catalyzes the conversion of phosphatidic acid into diacylglycerol. Last, the enzyme diacylglycerol O-acyltransferase synthesizes triacylglycerol from diacylglycerol and a fatty acyl-CoA.

Reactions:
1. NADH + Dihydroxyacetone phosphate + Hydrogen Ion => NAD + Glycerol 3-phosphate; catalysed by Glycerol-3-phosphate dehydrogenase [NAD(+)], cytoplasmic (GPD1)
2. Tetradecanoyl-CoA + Glycerol 3-phosphate => Coenzyme A + LPA(14:0/0:0); catalysed by Glycerol-3-phosphate acyltransferase 1, mitochondrial (GPAM)
3. Docosahexaenoyl-CoA + LPA(14:0/0:0) => Coenzyme A + PA(14:0/22:6(4Z,7Z,10Z,13Z,16Z,19Z)); catalysed by 1-acyl-sn-glycerol-3-phosphate acyltransferase alpha (AGPAT1)
4. Water + PA(14:0/22:6(4Z,7Z,10Z,13Z,16Z,19Z)) => DG(14:0/22:6(4Z,7Z,10Z,13Z,16Z,19Z)/0:0) + Phosphate; catalysed by Phosphatidate phosphatase LPIN1 (LPIN1)
5. DG(14:0/22:6(4Z,7Z,10Z,13Z,16Z,19Z)/0:0) + Tetradecanoyl-CoA => Coenzyme A + TG(14:0/22:6(4Z,7Z,10Z,13Z,16Z,19Z)/14:0); catalysed by Diacylglycerol O-acyltransferase 1 (DGAT1)

Linked pathways:
Glycolysis via Dihydroxyacetone phosphate

Proteins:
Glycerol-3-phosphate acyltransferase 1, mitochondrial (GPAM, Q9HCL2); Glycerol-3-phosphate dehydrogenase [NAD(+)], cytoplasmic (GPD1, P21695); 1-acyl-sn-glycerol-3-phosphate acyltransferase alpha (AGPAT1, Q99943); Diacylglycerol O-acyltransferase 1 (DGAT1, O75907); Phosphatidate phosphatase LPIN1 (LPIN1, Q14693)

Metabolites:
Coenzyme A; DG(14:0/22:6(4Z,7Z,10Z,13Z,16Z,19Z)/0:0); Dihydroxyacetone phosphate; Docosahexaenoyl-CoA; Glycerol 3-phosphate; Hydrogen Ion; LPA(14:0/0:0); NAD; NADH; PA(14:0/22:6(4Z,7Z,10Z,13Z,16Z,19Z)); Phosphate; TG(14:0/22:6(4Z,7Z,10Z,13Z,16Z,19Z)/14:0); Tetradecanoyl-CoA; Water

References:
PMID 18238778, PMID 21873652, PMID 16214399, PMID 8944226, PMID 24549054, PMID 7772607, PMID 14702039, PMID 17974005

Pathway: De Novo Triacylglycerol Biosynthesis TG(14:0/22:6(4Z,7Z,10Z,13Z,16Z,19Z)/14:0) (SMP0016896, PW017771)